One subsystem of azospira_genomic (mishakula-group/community_sampling), a genome-scale metabolic model of an organism or community that the file does not name: 59 reactions and 3 genes.
The model file names no subsystems; reactions are grouped by the subsystem or pathway that their identifiers have in BiGG, VMH, KEGG or MetaCyc, so a group may be only a fragment of its pathway.

1. 3-Hydroxypropionyl-CoA hydro-lyase, EC 4.2.1.17
   3-Hydroxypropanoyl-CoA0 [oryzae_c] + 0.01 oryzae_HPHL_oryzae_c upper bound [fraction_reaction] <-> H2O0 [oryzae_c] + Acrylyl-CoA0 [oryzae_c] + 0.01 oryzae_HPHL_oryzae_c lower bound [fraction_reaction]
   Genes: oryzae_NC_016616_1_328767_326830
   KEGG R03045; MetaNetX MNXR100691

2. 3-Hydroxyisopentyl-CoA hydro-lyase, EC 4.2.1.17
   3-Hydroxyisovaleryl-CoA0 [oryzae_c] + 0.01 oryzae_ECH_3hivcoa_oryzae_c upper bound [fraction_reaction] <-> H2O0 [oryzae_c] + H+0 [oryzae_c] + Dimethylacryloyl-CoA0 [oryzae_c] + 0.01 oryzae_ECH_3hivcoa_oryzae_c lower bound [fraction_reaction]
   Genes: oryzae_NC_016616_1_328767_326830
   KEGG R04137; MetaNetX MNXR97882

3. 3-methylcrotonyl-CoA:acetyl-CoA C-acyltransferase, EC 2.3.1.16
   CoA0 [oryzae_c] + 5-Methyl-3-oxo-4-hexenoyl-CoA0 [oryzae_c] + 0.01 oryzae_rxn07884_oryzae_c0_oryzae_c upper bound [fraction_reaction] <-> H+0 [oryzae_c] + Acetyl-CoA0 [oryzae_c] + Dimethylacryloyl-CoA0 [oryzae_c] + 0.01 oryzae_rxn07884_oryzae_c0_oryzae_c lower bound [fraction_reaction]
   Genes: oryzae_NC_016616_1_331042_329777
   KEGG R08095; MetaNetX MNXR111674

4. acetyl-CoA:propanoyl-CoA 2-C-acetyltransferase, EC 2.3.1.16
   Acetyl-CoA0 [oryzae_c] + Propionyl-CoA0 [oryzae_c] + 0.01 oryzae_ACACT10m_oryzae_c upper bound [fraction_reaction] <-> CoA0 [oryzae_c] + 2-Methylacetoacetyl-CoA0 [oryzae_c] + 0.01 oryzae_ACACT10m_oryzae_c lower bound [fraction_reaction]
   Genes: oryzae_NC_016616_1_331042_329777
   KEGG R00927; MetaNetX MNXR95195

5. Succinyl-CoA:acetyl-CoA C-acyltransferase, EC 2.3.1.16
   CoA0 [oryzae_c] + 3-Oxoadipyl-CoA0 [oryzae_c] + 0.01 oryzae__3OXCOAT_oryzae_c lower bound [fraction_reaction] -> Acetyl-CoA0 [oryzae_c] + Succinyl-CoA0 [oryzae_c]
   Genes: oryzae_NC_016616_1_331042_329777
   KEGG R00829; MetaNetX MNXR94967

6. butanoyl-CoA:acetyl-CoA C-butanoyltransferase, EC 2.3.1.16
   Acetyl-CoA0 [oryzae_c] + Butyryl-CoA0 [oryzae_c] + 0.01 oryzae_ACACT2_oryzae_c upper bound [fraction_reaction] <-> CoA0 [oryzae_c] + 3-Oxohexanoyl-CoA0 [oryzae_c] + 0.01 oryzae_ACACT2_oryzae_c lower bound [fraction_reaction]
   Genes: oryzae_NC_016616_1_331042_329777
   KEGG R01177; MetaNetX MNXR95196

7. (S)-hydroxyhexanoyl-CoA:NAD+ oxidoreductase, EC 1.1.1.35
   NAD0 [oryzae_c] + (S)-Hydroxyhexanoyl-CoA0 [oryzae_c] + 0.01 oryzae_HACD2_oryzae_c upper bound [fraction_reaction] <-> H+0 [oryzae_c] + NADH0 [oryzae_c] + 3-Oxohexanoyl-CoA0 [oryzae_c] + 0.01 oryzae_HACD2_oryzae_c lower bound [fraction_reaction]
   Genes: oryzae_NC_016616_1_328770_326938
   KEGG R04748; MetaNetX MNXR100543

8. (S)-3-Hydroxybutanoyl-CoA:NAD+ oxidoreductase, EC 1.1.1.35
   NAD0 [oryzae_c] + (S)-3-Hydroxybutyryl-CoA0 [oryzae_c] + 0.01 oryzae_HACD1_oryzae_c upper bound [fraction_reaction] <-> H+0 [oryzae_c] + NADH0 [oryzae_c] + Acetoacetyl-CoA0 [oryzae_c] + 0.01 oryzae_HACD1_oryzae_c lower bound [fraction_reaction]
   Genes: oryzae_NC_016616_1_328770_326938
   KEGG R01975; MetaNetX MNXR100541

9. (S)-3-Hydroxyhexadecanoyl-CoA:NAD+ oxidoreductase, EC 1.1.1.35
   NAD0 [oryzae_c] + (S)-3-Hydroxyhexadecanoyl-CoA0 [oryzae_c] + 0.01 oryzae_HACD7_oryzae_c upper bound [fraction_reaction] <-> H+0 [oryzae_c] + NADH0 [oryzae_c] + 3-Oxopalmitoyl-CoA0 [oryzae_c] + 0.01 oryzae_HACD7_oryzae_c lower bound [fraction_reaction]
   Genes: oryzae_NC_016616_1_328770_326938
   KEGG R04737; MetaNetX MNXR100548

10. myristoyl-CoA:acetylCoA C-myristoyltransferase, EC 2.3.1.16
   Acetyl-CoA0 [oryzae_c] + Myristoyl-CoA0 [oryzae_c] + 0.01 oryzae_ACACT7m_oryzae_c upper bound [fraction_reaction] <-> CoA0 [oryzae_c] + 3-Oxopalmitoyl-CoA0 [oryzae_c] + 0.01 oryzae_ACACT7m_oryzae_c lower bound [fraction_reaction]
   Genes: oryzae_NC_016616_1_331042_329777
   KEGG R03991; MetaNetX MNXR95203

11. Octanoyl-CoA:acetyl-CoA C-acyltransferase, EC 2.3.1.16
   Acetyl-CoA0 [oryzae_c] + Octanoyl-CoA0 [oryzae_c] + 0.01 oryzae_ACACT4m_oryzae_c upper bound [fraction_reaction] <-> CoA0 [oryzae_c] + 3-Oxodecanoyl-CoA0 [oryzae_c] + 0.01 oryzae_ACACT4m_oryzae_c lower bound [fraction_reaction]
   Genes: oryzae_NC_016616_1_331042_329777
   KEGG R03778; MetaNetX MNXR95198

12. (S)-hydroxydecanoyl-CoA:NAD+ oxidoreductase, EC 1.1.1.35
   NAD0 [oryzae_c] + (S)-Hydroxydecanoyl-CoA0 [oryzae_c] + 0.01 oryzae_HACD4_oryzae_c upper bound [fraction_reaction] <-> H+0 [oryzae_c] + NADH0 [oryzae_c] + 3-Oxodecanoyl-CoA0 [oryzae_c] + 0.01 oryzae_HACD4_oryzae_c lower bound [fraction_reaction]
   Genes: oryzae_NC_016616_1_328770_326938
   KEGG R04743; MetaNetX MNXR100545

13. (S)-3-hydroxydodecanoyl-CoA:NAD+ oxidoreductase, EC 1.1.1.35
   NAD0 [oryzae_c] + (S)-3-Hydroxydodecanoyl-CoA0 [oryzae_c] + 0.01 oryzae_HACD5_oryzae_c upper bound [fraction_reaction] <-> H+0 [oryzae_c] + NADH0 [oryzae_c] + 3-Oxododecanoyl-CoA0 [oryzae_c] + 0.01 oryzae_HACD5_oryzae_c lower bound [fraction_reaction]
   Genes: oryzae_NC_016616_1_328770_326938
   KEGG R04741; MetaNetX MNXR100546

14. Decanoyl-CoA:acetyl-CoA C-acyltransferase, EC 2.3.1.16
   Acetyl-CoA0 [oryzae_c] + Decanoyl-CoA0 [oryzae_c] + 0.01 oryzae_ACACT5r_1_oryzae_c upper bound [fraction_reaction] <-> CoA0 [oryzae_c] + 3-Oxododecanoyl-CoA0 [oryzae_c] + 0.01 oryzae_ACACT5r_1_oryzae_c lower bound [fraction_reaction]
   Genes: oryzae_NC_016616_1_331042_329777
   KEGG R04742; MetaNetX MNXR95200

15. Hexanoyl-CoA:acetyl-CoA C-acyltransferase, EC 2.3.1.16
   Acetyl-CoA0 [oryzae_c] + Hexanoyl-CoA0 [oryzae_c] + 0.01 oryzae_rxn03248_oryzae_c0_oryzae_c upper bound [fraction_reaction] <-> CoA0 [oryzae_c] + 3-Oxooctanoyl-CoA0 [oryzae_c] + 0.01 oryzae_rxn03248_oryzae_c0_oryzae_c lower bound [fraction_reaction]
   Genes: oryzae_NC_016616_1_331042_329777
   KEGG R04747; MetaNetX MNXR109092

16. (S)-hydroxyoctanoyl-CoA:NAD+ oxidoreductase, EC 1.1.1.35
   NAD0 [oryzae_c] + (S)-Hydroxyoctanoyl-CoA0 [oryzae_c] + 0.01 oryzae_HACD3_oryzae_c upper bound [fraction_reaction] <-> H+0 [oryzae_c] + NADH0 [oryzae_c] + 3-Oxooctanoyl-CoA0 [oryzae_c] + 0.01 oryzae_HACD3_oryzae_c lower bound [fraction_reaction]
   Genes: oryzae_NC_016616_1_328770_326938
   KEGG R04745; MetaNetX MNXR100544

17. 3alpha,7alpha,24-trihydroxy-5beta-cholestanoyl-CoA:NAD+ oxidoreductase, EC 1.1.1.35
   NAD0 [oryzae_c] + 3alpha,7alpha,24-Trihydroxy-5betaholestanoyl-CoA0 [oryzae_c] + 0.01 oryzae_rxn03287_oryzae_c0_oryzae_c upper bound [fraction_reaction] <-> H+0 [oryzae_c] + NADH0 [oryzae_c] + 3alpha,7alpha-Dihydroxy-5beta-24-oxocholestanoyl-CoA0 [oryzae_c] + 0.01 oryzae_rxn03287_oryzae_c0_oryzae_c lower bound [fraction_reaction]
   Genes: oryzae_NC_016616_1_328770_326938
   KEGG R04810; MetaNetX MNXR109134

18. 3alpha,7alpha,12alpha,24-tetrahydroxy-5beta-cholestanoyl-CoA:NAD+ oxidoreductase, EC 1.1.1.35
   NAD0 [oryzae_c] + 3alpha,7alpha,12alpha,24-Tetrahydroxy-5betaholestanoyl-CoA0 [oryzae_c] + 0.01 oryzae_rxn03289_oryzae_c0_oryzae_c upper bound [fraction_reaction] <-> H+0 [oryzae_c] + NADH0 [oryzae_c] + 3alpha,7alpha,12alpha-Trihydroxy-5beta-24-oxocholestanoyl-CoA0 [oryzae_c] + 0.01 oryzae_rxn03289_oryzae_c0_oryzae_c lower bound [fraction_reaction]
   Genes: oryzae_NC_016616_1_328770_326938
   KEGG R04812; MetaNetX MNXR109136

19. 3alpha,7alpha,12alpha,24-tetrahydroxy-5beta-cholestanoyl-CoA:NAD+ oxidoreductase, EC 1.1.1.35
   NAD0 [oryzae_c] + (24R,25R)-3alpha,7alpha,12alpha,24-Tetrahydroxy-5betaholestan-26- oyl-CoA0 [oryzae_c] + 0.01 oryzae_rxn15495_oryzae_c0_oryzae_c upper bound [fraction_reaction] <-> H+0 [oryzae_c] + NADH0 [oryzae_c] + 3alpha,7alpha,12alpha-Trihydroxy-5beta-24-oxocholestanoyl-CoA0 [oryzae_c] + 0.01 oryzae_rxn15495_oryzae_c0_oryzae_c lower bound [fraction_reaction]
   Genes: oryzae_NC_016616_1_328770_326938

20. R05506, EC 2.3.1.16
   CoA0 [oryzae_c] + Benzoyl acetyl-CoA0 [oryzae_c] + 0.01 oryzae_rxn03796_oryzae_c0_oryzae_c upper bound [fraction_reaction] <-> H+0 [oryzae_c] + Acetyl-CoA0 [oryzae_c] + Benzoyl-CoA0 [oryzae_c] + 0.01 oryzae_rxn03796_oryzae_c0_oryzae_c lower bound [fraction_reaction]
   Genes: oryzae_NC_016616_1_331042_329777
   KEGG R05506; MetaNetX MNXR109642

21. Acyl-CoA:acetyl-CoA C-acyltransferase, EC 2.3.1.16
   Acetyl-CoA0 [oryzae_c] + Acyl-CoA0 [oryzae_c] + 0.01 oryzae_KATp_oryzae_c upper bound [fraction_reaction] <-> CoA0 [oryzae_c] + 3-Oxoacyl-CoA0 [oryzae_c] + 0.01 oryzae_KATp_oryzae_c lower bound [fraction_reaction]
   Genes: oryzae_NC_016616_1_331042_329777
   KEGG R00391; MetaNetX MNXR100928

22. (3S)-3-Hydroxyacyl-CoA:NAD+ oxidoreductase, EC 1.1.1.35
   NAD0 [oryzae_c] + (S)-3-Hydroxyacyl-CoA0 [oryzae_c] + 0.01 oryzae_HACDp_oryzae_c upper bound [fraction_reaction] <-> H+0 [oryzae_c] + NADH0 [oryzae_c] + 3-Oxoacyl-CoA0 [oryzae_c] + 0.01 oryzae_HACDp_oryzae_c lower bound [fraction_reaction]
   Genes: oryzae_NC_016616_1_328770_326938
   KEGG R01778; MetaNetX MNXR100551

23. (3S)-3-Hydroxyacyl-CoA:NAD+ oxidoreductase, EC 1.1.1.35
   NAD0 [oryzae_c] + (Hydroxymethylphenyl)succinyl-CoA0 [oryzae_c] + 0.01 oryzae_rxn03860_oryzae_c0_oryzae_c upper bound [fraction_reaction] <-> H+0 [oryzae_c] + NADH0 [oryzae_c] + Benzoylsuccinyl-CoA0 [oryzae_c] + 0.01 oryzae_rxn03860_oryzae_c0_oryzae_c lower bound [fraction_reaction]
   Genes: oryzae_NC_016616_1_328770_326938
   KEGG R05575; MetaNetX MNXR109693

24. (S)-3-hydroxyacyl-CoA:NAD+ oxidoreductase, EC 1.1.1.35
   H+0 [oryzae_c] + NADH0 [oryzae_c] + 3-Oxoadipyl-CoA0 [oryzae_c] + 0.01 oryzae_HADPCOADH3_oryzae_c lower bound [fraction_reaction] -> NAD0 [oryzae_c] + (3S)-3-Hydroxyadipyl-CoA0 [oryzae_c]
   Genes: oryzae_NC_016616_1_328770_326938
   KEGG R06941; MetaNetX MNXR100555

25. (3S)-3-hydroxyacyl-CoA hydro-lyase, EC 4.2.1.17
   H2O0 [oryzae_c] + 5-Carboxy-2-pentenoyl-CoA0 [oryzae_c] + 0.01 oryzae_rxn04751_oryzae_c0_oryzae_c upper bound [fraction_reaction] <-> H+0 [oryzae_c] + (3S)-3-Hydroxyadipyl-CoA0 [oryzae_c] + 0.01 oryzae_rxn04751_oryzae_c0_oryzae_c lower bound [fraction_reaction]
   Genes: oryzae_NC_016616_1_328767_326830
   MetaNetX MNXR110666

26. (S)-3-Hydroxytetradecanoyl-CoA:NAD+ oxidoreductase, EC 1.1.1.35
   H+0 [oryzae_c] + NADH0 [oryzae_c] + 3-Oxotetradecanoyl-CoA0 [oryzae_c] + 0.01 oryzae_HACD6_oryzae_c lower bound [fraction_reaction] -> NAD0 [oryzae_c] + (S)-3-Hydroxytetradecanoyl-CoA0 [oryzae_c]
   Genes: oryzae_NC_016616_1_328770_326938
   KEGG R04739; MetaNetX MNXR100547

27. (S)-3-Hydroxytetradecanoyl-CoA hydro-lyase, EC 4.2.1.17
   (S)-3-Hydroxytetradecanoyl-CoA0 [oryzae_c] + 0.01 oryzae_ECOAH6_oryzae_c upper bound [fraction_reaction] <-> H2O0 [oryzae_c] + (2E)-Tetradecenoyl-CoA0 [oryzae_c] + 0.01 oryzae_ECOAH6_oryzae_c lower bound [fraction_reaction]
   Genes: oryzae_NC_016616_1_328767_326830
   KEGG R04740; MetaNetX MNXR97891

28. (S)-3-Hydroxydodecanoyl-CoA hydro-lyase, EC 4.2.1.17
   (S)-3-Hydroxydodecanoyl-CoA0 [oryzae_c] + 0.01 oryzae_ECOAH5_oryzae_c upper bound [fraction_reaction] <-> H2O0 [oryzae_c] + (2E)-Dodecenoyl-CoA0 [oryzae_c] + 0.01 oryzae_ECOAH5_oryzae_c lower bound [fraction_reaction]
   Genes: oryzae_NC_016616_1_328767_326830
   KEGG R04170; MetaNetX MNXR97890

29. (2S,3S)-3-Hydroxy-2-methylbutanoyl-CoA hydro-liase, EC 4.2.1.17
   2-methyl-3-hydroxy-butyryl-CoA0 [oryzae_c] + 0.01 oryzae_ECOAH9ir_oryzae_c upper bound [fraction_reaction] <-> H2O0 [oryzae_c] + Tiglyl-CoA0 [oryzae_c] + 0.01 oryzae_ECOAH9ir_oryzae_c lower bound [fraction_reaction]
   Genes: oryzae_NC_016616_1_328767_326830
   KEGG R04204; MetaNetX MNXR97894

30. Enoyl-CoA-hydratase-1, EC 4.2.1.17
   H2O0 [oryzae_c] + H+0 [oryzae_c] + Tiglyl-CoA0 [oryzae_c] + 0.01 oryzae_rxn13450_oryzae_c0_oryzae_c upper bound [fraction_reaction] <-> 3-Hydroxy-2-methyl-butyryl-CoA0 [oryzae_c] + 0.01 oryzae_rxn13450_oryzae_c0_oryzae_c lower bound [fraction_reaction]
   Genes: oryzae_NC_016616_1_328767_326830

31. (S)-3-Hydroxyisobutyryl-CoA hydro-lyase, EC 4.2.1.17
   H2O0 [oryzae_c] + Methacrylyl-CoA0 [oryzae_c] + 0.01 oryzae_rxn02949_oryzae_c0_oryzae_c upper bound [fraction_reaction] <-> (S)-3-Hydroxyisobutyryl-CoA0 [oryzae_c] + 0.01 oryzae_rxn02949_oryzae_c0_oryzae_c lower bound [fraction_reaction]
   Genes: oryzae_NC_016616_1_328767_326830
   MetaNetX MNXR97885

32. (S)-3-Hydroxyhexadecanoyl-CoA hydro-lyase, EC 4.2.1.17
   (S)-3-Hydroxyhexadecanoyl-CoA0 [oryzae_c] + 0.01 oryzae_ECOAH7_oryzae_c upper bound [fraction_reaction] <-> H2O0 [oryzae_c] + (2E)-Hexadecenoyl-CoA0 [oryzae_c] + 0.01 oryzae_ECOAH7_oryzae_c lower bound [fraction_reaction]
   Genes: oryzae_NC_016616_1_328767_326830
   KEGG R04738; MetaNetX MNXR97892

33. (S)-Hydroxydecanoyl-CoA hydro-lyase, EC 4.2.1.17
   (S)-Hydroxydecanoyl-CoA0 [oryzae_c] + 0.01 oryzae_ECOAH4_oryzae_c upper bound [fraction_reaction] <-> H2O0 [oryzae_c] + (2E)-Decenoyl-CoA0 [oryzae_c] + 0.01 oryzae_ECOAH4_oryzae_c lower bound [fraction_reaction]
   Genes: oryzae_NC_016616_1_328767_326830
   KEGG R04744; MetaNetX MNXR97889

34. (S)-Hydroxyoctanoyl-CoA hydro-lyase, EC 4.2.1.17
   (S)-Hydroxyoctanoyl-CoA0 [oryzae_c] + 0.01 oryzae_ECOAH3_oryzae_c upper bound [fraction_reaction] <-> H2O0 [oryzae_c] + (2E)-Octenoyl-CoA0 [oryzae_c] + 0.01 oryzae_ECOAH3_oryzae_c lower bound [fraction_reaction]
   Genes: oryzae_NC_016616_1_328767_326830
   KEGG R04746; MetaNetX MNXR97888

35. (S)-Hydroxyhexanoyl-CoA hydro-lyase, EC 4.2.1.17
   (S)-Hydroxyhexanoyl-CoA0 [oryzae_c] + 0.01 oryzae_ECOAH2_oryzae_c upper bound [fraction_reaction] <-> H2O0 [oryzae_c] + (2E)-Hexenoyl-CoA0 [oryzae_c] + 0.01 oryzae_ECOAH2_oryzae_c lower bound [fraction_reaction]
   Genes: oryzae_NC_016616_1_328767_326830
   KEGG R04749; MetaNetX MNXR97886

36. cis-2-Methyl-5-isopropylhexa-2,5-dienoyl-CoA hydro-lyase, EC 4.2.1.17
   H2O0 [oryzae_c] + cis-2-Methyl-5-isopropylhexa-2,5-dienoyl-CoA0 [oryzae_c] + 0.01 oryzae_rxn04274_oryzae_c0_oryzae_c upper bound [fraction_reaction] <-> 3-Hydroxy-2,6-dimethyl-5-methylene-heptanoyl-CoA0 [oryzae_c] + 0.01 oryzae_rxn04274_oryzae_c0_oryzae_c lower bound [fraction_reaction]
   Genes: oryzae_NC_016616_1_328767_326830
   KEGG R06411; MetaNetX MNXR110228

37. trans-2-Methyl-5-isopropylhexa-2,5-dienoyl-CoA hydro-lyase, EC 4.2.1.17
   H2O0 [oryzae_c] + trans-2-Methyl-5-isopropylhexa-2,5-dienoyl-CoA0 [oryzae_c] + 0.01 oryzae_rxn04275_oryzae_c0_oryzae_c upper bound [fraction_reaction] <-> 3-Hydroxy-2,6-dimethyl-5-methylene-heptanoyl-CoA0 [oryzae_c] + 0.01 oryzae_rxn04275_oryzae_c0_oryzae_c lower bound [fraction_reaction]
   Genes: oryzae_NC_016616_1_328767_326830
   KEGG R06412; MetaNetX MNXR110229

38. (3S)-3-Hydroxyacyl-CoA hydro-lyase, EC 4.2.1.17
   (S)-3-Hydroxyacyl-CoA0 [oryzae_c] + 0.01 oryzae_rxn06216_oryzae_c0_oryzae_c upper bound [fraction_reaction] <-> H2O0 [oryzae_c] + trans-2-Enoyl-CoA0 [oryzae_c] + 0.01 oryzae_rxn06216_oryzae_c0_oryzae_c lower bound [fraction_reaction]
   Genes: oryzae_NC_016616_1_328767_326830
   KEGG R02685; MetaNetX MNXR107667

39. (3R)-3-Hydroxyacyl-CoA hydro-lyase, EC 4.2.1.17
   (R)-3-Hydroxyacyl-CoA0 [oryzae_c] + 0.01 oryzae_rxn06347_oryzae_c0_oryzae_c upper bound [fraction_reaction] <-> H2O0 [oryzae_c] + cis-2,3-Dehydroacyl-CoA0 [oryzae_c] + 0.01 oryzae_rxn06347_oryzae_c0_oryzae_c lower bound [fraction_reaction]
   Genes: oryzae_NC_016616_1_328767_326830
   KEGG R03224; MetaNetX MNXR108030

40. R07889, EC 4.2.1.17
   3-Hydroxy-OPC8-CoA0 [oryzae_c] + 0.01 oryzae_rxn07679_oryzae_c0_oryzae_c upper bound [fraction_reaction] <-> H2O0 [oryzae_c] + trans-2-Enoyl-OPC8-CoA0 [oryzae_c] + 0.01 oryzae_rxn07679_oryzae_c0_oryzae_c lower bound [fraction_reaction]
   Genes: oryzae_NC_016616_1_328767_326830
   KEGG R07889; MetaNetX MNXR111472

41. R07893, EC 4.2.1.17
   3-Hydroxy-OPC6-CoA0 [oryzae_c] + 0.01 oryzae_rxn07683_oryzae_c0_oryzae_c upper bound [fraction_reaction] <-> H2O0 [oryzae_c] + trans-2-Enoyl-OPC6-CoA0 [oryzae_c] + 0.01 oryzae_rxn07683_oryzae_c0_oryzae_c lower bound [fraction_reaction]
   Genes: oryzae_NC_016616_1_328767_326830
   KEGG R07893; MetaNetX MNXR111476

42. R07897, EC 4.2.1.17
   3-Hydroxy-OPC4-CoA0 [oryzae_c] + 0.01 oryzae_rxn07687_oryzae_c0_oryzae_c upper bound [fraction_reaction] <-> H2O0 [oryzae_c] + trans-2-Enoyl-OPC4-CoA0 [oryzae_c] + 0.01 oryzae_rxn07687_oryzae_c0_oryzae_c lower bound [fraction_reaction]
   Genes: oryzae_NC_016616_1_328767_326830
   KEGG R07897; MetaNetX MNXR111480

43. 3-hydroxy-5-methylhex-4-enoyl-CoA hydro-lyase, EC 4.2.1.17
   H2O0 [oryzae_c] + (2E)-5-Methylhexa-2,4-dienoyl-CoA0 [oryzae_c] + 0.01 oryzae_rxn07882_oryzae_c0_oryzae_c upper bound [fraction_reaction] <-> 3-Hydroxy-5-methylhex-4-enoyl-CoA0 [oryzae_c] + 0.01 oryzae_rxn07882_oryzae_c0_oryzae_c lower bound [fraction_reaction]
   Genes: oryzae_NC_016616_1_328767_326830
   KEGG R08093; MetaNetX MNXR111672

44. 3-hydroxy-5-methylhex-4-enoyl-CoA:NAD+ oxidoreductase, EC 1.1.1.35
   NAD0 [oryzae_c] + 3-Hydroxy-5-methylhex-4-enoyl-CoA0 [oryzae_c] + 0.01 oryzae_rxn07883_oryzae_c0_oryzae_c upper bound [fraction_reaction] <-> H+0 [oryzae_c] + NADH0 [oryzae_c] + 5-Methyl-3-oxo-4-hexenoyl-CoA0 [oryzae_c] + 0.01 oryzae_rxn07883_oryzae_c0_oryzae_c lower bound [fraction_reaction]
   Genes: oryzae_NC_016616_1_328770_326938
   KEGG R08094; MetaNetX MNXR111673

45. R07890, EC 1.1.1.35
   NAD0 [oryzae_c] + 3-Hydroxy-OPC8-CoA0 [oryzae_c] + 0.01 oryzae_rxn07680_oryzae_c0_oryzae_c upper bound [fraction_reaction] <-> H+0 [oryzae_c] + NADH0 [oryzae_c] + 3-Oxo-OPC8-CoA0 [oryzae_c] + 0.01 oryzae_rxn07680_oryzae_c0_oryzae_c lower bound [fraction_reaction]
   Genes: oryzae_NC_016616_1_328770_326938
   KEGG R07890; MetaNetX MNXR111473

46. R07891, EC 2.3.1.16
   Acetyl-CoA0 [oryzae_c] + OPC6-CoA0 [oryzae_c] + 0.01 oryzae_rxn07681_oryzae_c0_oryzae_c upper bound [fraction_reaction] <-> CoA0 [oryzae_c] + 3-Oxo-OPC8-CoA0 [oryzae_c] + 0.01 oryzae_rxn07681_oryzae_c0_oryzae_c lower bound [fraction_reaction]
   Genes: oryzae_NC_016616_1_331042_329777
   KEGG R07891; MetaNetX MNXR111474

47. Lauroyl-CoA:acetyl-CoA C-acyltransferase, EC 2.3.1.16
   Acetyl-CoA0 [oryzae_c] + Lauroyl-CoA0 [oryzae_c] + 0.01 oryzae_ACACT6m_oryzae_c upper bound [fraction_reaction] <-> CoA0 [oryzae_c] + 3-Oxotetradecanoyl-CoA0 [oryzae_c] + 0.01 oryzae_ACACT6m_oryzae_c lower bound [fraction_reaction]
   Genes: oryzae_NC_016616_1_331042_329777
   KEGG R03858; MetaNetX MNXR95201

48. R07895, EC 2.3.1.16
   Acetyl-CoA0 [oryzae_c] + OPC4-CoA0 [oryzae_c] + 0.01 oryzae_rxn07685_oryzae_c0_oryzae_c upper bound [fraction_reaction] <-> CoA0 [oryzae_c] + 3-Oxo-OPC6-CoA0 [oryzae_c] + 0.01 oryzae_rxn07685_oryzae_c0_oryzae_c lower bound [fraction_reaction]
   Genes: oryzae_NC_016616_1_331042_329777
   KEGG R07895; MetaNetX MNXR111478

49. R07899, EC 2.3.1.16
   Acetyl-CoA0 [oryzae_c] + (+)-7-Isojasmonic acid CoA0 [oryzae_c] + 0.01 oryzae_rxn07689_oryzae_c0_oryzae_c upper bound [fraction_reaction] <-> CoA0 [oryzae_c] + 3-Oxo-OPC4-CoA0 [oryzae_c] + 0.01 oryzae_rxn07689_oryzae_c0_oryzae_c lower bound [fraction_reaction]
   Genes: oryzae_NC_016616_1_331042_329777
   KEGG R07899; MetaNetX MNXR111482

50. R07937, EC 2.3.1.16
   Acetyl-CoA0 [oryzae_c] + (4Z,7Z,10Z,13Z,16Z,19Z)-Docosahexaenoyl-CoA0 [oryzae_c] + 0.01 oryzae_rxn07727_oryzae_c0_oryzae_c upper bound [fraction_reaction] <-> CoA0 [oryzae_c] + (6Z,9Z,12Z,15Z,18Z,21Z)-3-Oxotetracosahexa-6,9,12,15,18,21-enoyl-CoA0 [oryzae_c] + 0.01 oryzae_rxn07727_oryzae_c0_oryzae_c lower bound [fraction_reaction]
   Genes: oryzae_NC_016616_1_331042_329777
   KEGG R07937; MetaNetX MNXR111520

51. R07953, EC 2.3.1.16
   Acetyl-CoA0 [oryzae_c] + (4Z,7Z,10Z,13Z,16Z)-Docosapentaenoyl-CoA0 [oryzae_c] + 0.01 oryzae_rxn07743_oryzae_c0_oryzae_c upper bound [fraction_reaction] <-> CoA0 [oryzae_c] + (6Z,9Z,12Z,15Z,18Z)-3-Oxotetracosapenta-6,9,12,15,18-enoyl-CoA0 [oryzae_c] + 0.01 oryzae_rxn07743_oryzae_c0_oryzae_c lower bound [fraction_reaction]
   Genes: oryzae_NC_016616_1_331042_329777
   KEGG R07953; MetaNetX MNXR111536

52. 7-methyl-3-oxo-6-octenoyl-CoA:acetyl-CoA C-acyltransferase, EC 2.3.1.16
   CoA0 [oryzae_c] + 7-Methyl-3-oxo-6-octenoyl-CoA0 [oryzae_c] + 0.01 oryzae_rxn07880_oryzae_c0_oryzae_c upper bound [fraction_reaction] <-> Acetyl-CoA0 [oryzae_c] + 5-Methylhex-4-enoyl-CoA0 [oryzae_c] + 0.01 oryzae_rxn07880_oryzae_c0_oryzae_c lower bound [fraction_reaction]
   Genes: oryzae_NC_016616_1_331042_329777
   KEGG R08091; MetaNetX MNXR111670

53. 3-ketoacyl-CoA thiolase, EC 2.3.1.16
   CoA0 [oryzae_c] + 3-Oxostearoyl-CoA0 [oryzae_c] + 0.01 oryzae_rxn08767_oryzae_c0_oryzae_c upper bound [fraction_reaction] -> H+0 [oryzae_c] + Acetyl-CoA0 [oryzae_c] + Palmitoyl-CoA0 [oryzae_c]
   Genes: oryzae_NC_016616_1_331042_329777

54. R07894, EC 1.1.1.35
   NAD0 [oryzae_c] + 3-Hydroxy-OPC6-CoA0 [oryzae_c] + 0.01 oryzae_rxn07684_oryzae_c0_oryzae_c upper bound [fraction_reaction] <-> H+0 [oryzae_c] + NADH0 [oryzae_c] + 3-Oxo-OPC6-CoA0 [oryzae_c] + 0.01 oryzae_rxn07684_oryzae_c0_oryzae_c lower bound [fraction_reaction]
   Genes: oryzae_NC_016616_1_328770_326938
   KEGG R07894; MetaNetX MNXR111477

55. R07898, EC 1.1.1.35
   NAD0 [oryzae_c] + 3-Hydroxy-OPC4-CoA0 [oryzae_c] + 0.01 oryzae_rxn07688_oryzae_c0_oryzae_c upper bound [fraction_reaction] <-> H+0 [oryzae_c] + NADH0 [oryzae_c] + 3-Oxo-OPC4-CoA0 [oryzae_c] + 0.01 oryzae_rxn07688_oryzae_c0_oryzae_c lower bound [fraction_reaction]
   Genes: oryzae_NC_016616_1_328770_326938
   KEGG R07898; MetaNetX MNXR111481

56. Enoyl-CoA hydratase, EC 4.2.1.17
   H2O0 [oryzae_c] + H+0 [oryzae_c] + Methacrylyl-CoA0 [oryzae_c] + 0.01 oryzae_rxn11152_oryzae_c0_oryzae_c upper bound [fraction_reaction] <-> 3-Hydroxyisobutyryl-CoA0 [oryzae_c] + 0.01 oryzae_rxn11152_oryzae_c0_oryzae_c lower bound [fraction_reaction]
   Genes: oryzae_NC_016616_1_328767_326830

57. 3-Hydroxy-2-methylpropanoate:NAD+ oxidoreductase, EC 1.1.1.35
   NAD0 [oryzae_c] + (S)-3-Hydroxyisobutyrate0 [oryzae_c] + 0.01 oryzae_rxn15510_oryzae_c0_oryzae_c upper bound [fraction_reaction] <-> H+0 [oryzae_c] + NADH0 [oryzae_c] + (S)-Methylmalonate semialdehyde0 [oryzae_c] + 0.01 oryzae_rxn15510_oryzae_c0_oryzae_c lower bound [fraction_reaction]
   Genes: oryzae_NC_016616_1_328770_326938

58. 3-hydroxyacyl-CoA dehydratase (3-hydroxyoctadecanoyl-CoA), EC 4.2.1.17
   (S)-3-Hydroxyoctadecanoyl-CoA0 [oryzae_c] + 0.01 oryzae_rxn08413_oryzae_c0_oryzae_c upper bound [fraction_reaction] <-> H2O0 [oryzae_c] + (2E)-Octadecenoyl-CoA0 [oryzae_c] + 0.01 oryzae_rxn08413_oryzae_c0_oryzae_c lower bound [fraction_reaction]
   Genes: oryzae_NC_016616_1_328767_326830

59. 3-hydroxyacyl-CoA dehydrogenase (3-oxooctadecanoyl-CoA), EC 1.1.1.35
   NAD0 [oryzae_c] + (S)-3-Hydroxyoctadecanoyl-CoA0 [oryzae_c] + 0.01 oryzae_rxn08700_oryzae_c0_oryzae_c upper bound [fraction_reaction] -> H+0 [oryzae_c] + NADH0 [oryzae_c] + 3-Oxostearoyl-CoA0 [oryzae_c]
   Genes: oryzae_NC_016616_1_328770_326938

Genes: oryzae_NC_016616_1_331042_329777, oryzae_NC_016616_1_328770_326938, oryzae_NC_016616_1_328767_326830

Subsystem: benzoyl-CoA biosynthesis